EMBL GEMs Massilibacterium senegalense mt8: 4 hydroxyphenylacetate catabolism
Organism: Massilibacterium senegalense mt8
5 reactions and 1 gene.
The model file names no subsystems; reactions are grouped by the subsystem or pathway that their identifiers have in BiGG, VMH, KEGG or MetaCyc, so a group may be only a fragment of its pathway.

- FADH2 + O2 + 4-Hydroxyphenylacetate → FAD + H2O + 3-4-Dihydroxyphenylacetate in the cytosol. 4 hydroxyphenylacetate 3 monooxygenase FADH2 (EC 1.14.14.9), no gene assigned.
- O2 + 3-4-Dihydroxyphenylacetate → H+ + 2-Hydroxy-5-carboxymethylmuconate-Semialdehyde in the cytosol. 3 4 dihydroxyphenylacetate 2 3 dioxygenase (EC 1.13.11.15), no gene assigned.
- H2O + NAD+ + 2-Hydroxy-5-carboxymethylmuconate-Semialdehyde → 2 H+ + NADH + 5-Carboxymethyl-2-hydroxymuconate in the cytosol. 4 carboxy 2 hydroxymuconate 6 semialdehyde dehydrogenase (EC 1.2.1.60), no gene assigned.
- 5-Carboxymethyl-2-hydroxymuconate → 5-Carboxy-2-oxohept-3-enedioate in the cytosol. 5 carboxymethyl 2 hydroxymuconate delta isomerase (EC 5.3.3.10), no gene assigned.
- H+ + 5-Carboxy-2-oxohept-3-enedioate → CO2 + 2-Hydroxyhepta-2-4-dienedioate in the cytosol. 5 carboxy 2 oxohept 3 enedioate decarboxylation, encoded by WP_062197575.1.